KBase model GCF_000233715.2: Nicotinate and nicotinamide metabolism
Organism: Desulfoscipio gibsoniae DSM 7213
10 reactions and 9 genes.
The model file names no subsystems; reactions are grouped by the subsystem or pathway that their identifiers have in BiGG, VMH, KEGG or MetaCyc, so a group may be only a fragment of its pathway.

reaction | equation | compartment | EC | gene rule | PMID
N-Ribosylnicotinamide:orthophosphate ribosyltransferase | Phosphate + N-Ribosylnicotinamide <-> H+ + Nicotinamide + Ribose 1-phosphate | cytosol | 2.4.2.1 | DESGI_RS19440 | -
Nicotinate D-ribonucleoside:orthophosphate ribosyltransferase | Phosphate + Nicotinate D-ribonucleoside <-> H+ + Niacin + Ribose 1-phosphate | cytosol | 2.4.2.1 | DESGI_RS19440 | -
Nicotinate D-ribonucleotide:diphosphate phosphoribosyltransferase | PPi + Nicotinate ribonucleotide <-> PRPP + Niacin | cytosol | 2.4.2.11 | DESGI_RS13480 | -
Nicotinate-nucleotide:pyrophosphate phosphoribosyltransferase (carboxylating) | H+ + PRPP + Quinolinate -> CO2 + PPi + Nicotinate ribonucleotide | cytosol | 2.4.2.19 | DESGI_RS01385 | -
ATP:nicotinamide-nucleotide adenylyltransferase | ATP + Nicotinate ribonucleotide <-> PPi + Deamido-NAD | cytosol | 2.7.7.1, 2.7.7.18 | DESGI_RS15610 | -
Deamido-NAD+:L-glutamine amido-ligase (AMP-forming) | H2O + ATP + L-Glutamine + Deamido-NAD -> NAD + PPi + AMP + L-Glutamate + 2 H+ | cytosol | 6.3.5.1 | DESGI_RS11585 | -
deamido-NAD+:ammonia ligase (AMP-forming) | ATP + NH3 + Deamido-NAD -> NAD + PPi + AMP + 2 H+ | cytosol | 6.3.1.5, 6.3.5.1 | DESGI_RS11585 and DESGI_RS08465 | -
ATP:NAD+ 2'-phosphotransferase | ATP + NAD <-> NADP + ADP + H+ | cytosol | 2.7.1.23 | DESGI_RS12405 | -
L-aspartate:oxygen oxidoreductase | O2 + L-Aspartate -> H2O2 + H+ + Iminoaspartate | cytosol | 1.4.3.16 | DESGI_RS01380 | -
glycerone phosphate:iminosuccinate alkyltransferase (cyclizing) | Glycerone-phosphate + Iminoaspartate -> 2 H2O + Phosphate + Quinolinate | cytosol | 2.5.1.72 | DESGI_RS01375 | -